Organism: Pseudomonas aeruginosa
Category: Metabolite Pathway / Metabolic
Propagated by homology from SMP0001132

## Description
Phospholipids are membrane components in P. aeruginosa. All phospholipids contain sn-glycerol-3-phosphate esterified with fatty acids at the sn-1 and sn-2 positions. The reaction starts from a glycerone phosphate (dihydroxyacetone phosphate) produced in glycolysis. The glycerone phosphate is transformed into an sn-glycerol 3-phosphate (glycerol 3 phosphate) by NADPH-driven glycerol-3-phosphate dehydrogenase. sn-Glycerol 3-phosphate is transformed to a 1-acyl-sn-glycerol 3-phosphate (lysophosphatidic acid). This can be achieved by an sn-glycerol-3-phosphate acyltransferase that interacts either with a long-chain acyl-CoA or with an acyl-[acp]. The 1-acyl-sn-glycerol 3-phosphate is transformed into a 1,2-diacyl-sn-glycerol 3-phosphate (phosphatidic acid) through a 1-acylglycerol-3-phosphate O-acyltransferase. This compound is then converted into a CPD-diacylglycerol through a CTP phosphatidate cytididyltransferase. CPD-diacylglycerol can be transformed either into an L-1-phosphatidylserine or an L-1-phosphatidylglycerol-phosphate through a phosphatidylserine synthase or a phosphatidylglycerophosphate synthase, respectively. The L-1-phosphatidylserine transforms into L-1-phosphatidylethanolamine through a phosphatidylserine decarboxylase. On the other hand, L-1-phosphatidylglycerol-phosphate gets transformed into an L-1-phosphatidyl-glycerol through a phosphatidylglycerophosphatase. These 2 products combine to produce a cardiolipin and an ethanolamine. The L-1 phosphatidyl-glycerol can also interact with cardiolipin synthase resulting in a glycerol and a cardiolipin.

## Proteins
Cardiolipin synthase A (clsA, B7V5T6); acyl-[acp]; Phosphatidylserine decarboxylase proenzyme (psd, A6VD70); Glycerol-3-phosphate acyltransferase (plsB, B7V2U0)

## Metabolites
9,10-Methylenetetradecanoyl-CoA; CDP-DG(15:0cycw5/16:0); CDP-DG(19:0cycw7/19:0cycw7); CL(15:0cycw5/16:0/19:0cycw7/19:0cycw7); Carbon dioxide; Coenzyme A; Cytidine monophosphate; Cytidine triphosphate; Dihydroxyacetone phosphate; Ethanolamine; Glycerol; Glycerol 3-phosphate; Hydrogen Ion; L-Serine; LPA(15:0cycw5/0:0); NADP; NADPH; PA(15:0cycw5/16:0); PE(15:0cycw5/16:0); PG(15:0cycw5/16:0); PG(19:0cycw7/19:0cycw7); PGP(19:0cycw7/19:0cycw7); PS(15:0cycw5/16:0); Palmityl-CoA; Phosphate; Pyrophosphate; Water; a holo-[acyl-carrier protein]

## Reactions and transport
1. Dihydroxyacetone phosphate + Hydrogen Ion + NADPH => NADP + Glycerol 3-phosphate; catalysed by glycerol-3-phosphate dehydrogenase (aerobic); EC 1.1.1.94
2. Glycerol 3-phosphate + 9,10-Methylenetetradecanoyl-CoA => Coenzyme A + LPA(15:0cycw5/0:0); catalysed by Glycerol-3-phosphate acyltransferase (plsB)
3. LPA(15:0cycw5/0:0) + acyl-[acp] => a holo-[acyl-carrier protein] + PA(15:0cycw5/16:0); EC 2.3.1.51
4. Cytidine triphosphate + Hydrogen Ion + PA(15:0cycw5/16:0) => CDP-DG(15:0cycw5/16:0) + Pyrophosphate
5. CDP-DG(15:0cycw5/16:0) + L-Serine => Cytidine monophosphate + Hydrogen Ion + PS(15:0cycw5/16:0)
6. Hydrogen Ion + PS(15:0cycw5/16:0) => Carbon dioxide + PE(15:0cycw5/16:0); catalysed by Phosphatidylserine decarboxylase proenzyme (psd)
7. LPA(15:0cycw5/0:0) + Palmityl-CoA => Coenzyme A + PA(15:0cycw5/16:0)
8. acyl-[acp] + Glycerol 3-phosphate => a holo-[acyl-carrier protein] + LPA(15:0cycw5/0:0); catalysed by Glycerol-3-phosphate acyltransferase (plsB); EC 2.3.1.15
9. CDP-DG(19:0cycw7/19:0cycw7) + Glycerol 3-phosphate => Cytidine monophosphate + Hydrogen Ion + PGP(19:0cycw7/19:0cycw7); EC 2.7.8.5
10. Water + PGP(19:0cycw7/19:0cycw7) => PG(19:0cycw7/19:0cycw7) + Phosphate; catalysed by phosphatidylglycerophosphatase
11. PG(19:0cycw7/19:0cycw7) + PE(15:0cycw5/16:0) => Ethanolamine + CL(15:0cycw5/16:0/19:0cycw7/19:0cycw7)
12. PG(19:0cycw7/19:0cycw7) + PG(15:0cycw5/16:0) => Glycerol + CL(15:0cycw5/16:0/19:0cycw7/19:0cycw7); catalysed by cardiolipin synthase (clsA); EC 2.7.8.-

## Linked pathways
Glycolysis and Pyruvate Dehydrogenase (SMP0000807) via Dihydroxyacetone phosphate

## References
PMID 17038190, PMID 28767643, PMID 8654980, PMID 10984043, PMID 19047519

Pathway: Phospholipid Biosynthesis CL(15:0cycw5/16:0/19:0cycw7/19:0cycw7) (SMP0121444, PW122752)